Anaplerotic Reactions in an organism or community that the file does not name
Subsystem of B_fragilis_HM_711 (behzadk/ParaGEM), a genome-scale metabolic model of an organism or community that the file does not name. It holds 4 reactions and 4 genes.
The model file names no subsystems; reactions are grouped by the subsystem or pathway that their identifiers have in BiGG, VMH, KEGG or MetaCyc, so a group may be only a fragment of its pathway.

1. Malic enzyme (NADP), EC 1.1.1.40
   L-Malate + NADP+ -> CO2 + NADPH + Pyruvate  (cytosol)
   Genes: EIY91648_1

2. Inorganic diphosphatase, EC 3.6.1.1
   H2O + Diphosphate -> H+ + 2 Phosphate  (cytosol)
   Genes: EIY89861_1 or EIY94285_1

3. Inorganic triphosphatase, EC 3.6.1.25
   H2O + Inorganic triphosphate -> H+ + Phosphate + Diphosphate  (cytosol)
   Genes: EIY89861_1 or EIY94285_1

4. Phosphoenolpyruvate carboxykinase, EC 4.1.1.49
   ATP + Oxaloacetate -> ADP + CO2 + Phosphoenolpyruvate  (cytosol)
   Genes: EIY89515_1